Inositol phosphate metabolism in Enterococcus hirae
Subsystem of 1354.41 (emmamglass/PATHGENN), a genome-scale metabolic model of Enterococcus hirae. It holds 3 reactions and 4 genes.
The model file names no subsystems; reactions are grouped by the subsystem or pathway that their identifiers have in BiGG, VMH, KEGG or MetaCyc, so a group may be only a fragment of its pathway.
Gene identifiers with a prefix, such as dfe:Dfer_4956, appear to be sequence matches in KEGG and can belong to other species.

1. scyllo-inositol:NADP+ oxidoreductase (rxn16801_c), EC 1.1.1.-, 1.1.1.371
   scyllo-Inositol + NADP ⇌ 2-Inosose + NADPH + H+  (cytosol)
   Genes: dfe:Dfer_4956 or liv:LIV_1702 or colw:A3Q33_12255

2. 1D-myo-Inositol 1-phosphate phosphohydrolase (rxn30897_c), EC 3.1.3.25
   Inositol 1-phosphate + H2O → Phosphate + L-Inositol  (cytosol)
   Genes: ehr:EHR_12825

3. 1D-myo-Inositol 4-phosphate phosphohydrolase (rxn28169_c), EC 3.1.3.25
   Inositol 4-phosphate + H2O → Phosphate + L-Inositol  (cytosol)
   Genes: ehr:EHR_12825

Genes: dfe:Dfer_4956, liv:LIV_1702, colw:A3Q33_12255, ehr:EHR_12825